One subsystem of AGORA2 Helicobacter pylori ELS37, a genome-scale metabolic model of Helicobacter pylori ELS37, version 2.01: 35 reactions and 26 genes.
Reactions are grouped by the subsystem they have in other AGORA2 strains.

- CMP + 2 H+ + Plasmenylethanolamine <-> 1-Alkenyl-2-acylglycerol + CDP-ethanolamine(1-) in the cytoplasm. R07384, encoded by HPELS_RS04250 or WP_000967149.1.
- Ethanolamine -> Acetaldehyde + Ammonium in the cytoplasm. Ethanolamine ammonia-lyase (EC 4.3.1.7), encoded by WP_000893846.1 or HPELS_RS01110.
- Acetyl-CoA + D-Glucosamine 1-phosphate -> N-Acetyl-D-glucosamine 1-phosphate + CoA + H+ in the cytoplasm. glucosamine-1-phosphate N-acetyltransferase (EC 2.3.1.157), encoded by 1055527.3.630_5_4.peg.
- ATP + Ammonium + Undecaprenyl-diphospho-N-acetylmuramoyl-(N-acetylglucosamine)-L-alanyl-D-glutamyl-L-lysyl-D-alanyl-D-alanine -> ADP + H+ + phosphate + Undecaprenyl-diphospho-N-acetylmuramoyl-(N-acetylglucosamine)-L-alanyl-D-glutaminyl-L-lysyl-D-alanyl-D-alanine in the cytoplasm. glutamine synthetase (uaaAgld) (EC 6.3.1.2), encoded by HPELS_RS03790.
- Glycerol 3-phosphate + fa6coa,Iso-C16:0 CoA Isohexadecanoyl-CoA <-> 1-hexadecanoyl-sn-glycerol 3-phosphate + CoA in the cytoplasm. Hexadecanoyl(palmitoyl)-glycerol-3-phosphate O-acyltransferase, encoded by WP_041201731.1 or (HPELS_RS05585 and HPELS_RS07495).
- D-Glucosamine 1-phosphate <-> D-Glucosamine 6-phosphate in the cytoplasm. phosphoglucosamine mutase (EC 5.4.2.10), encoded by 1055527.3.1326_3.peg or 1055527.3.73_3.peg.
- Glycerol 3-phosphate + Stearoyl-CoA (n-C18:0CoA) -> 1-octadecanoyl-sn-glycerol 3-phosphate + CoA in the cytoplasm. Stearoyl-glycerol-3-phosphate O-acyltransferase, encoded by WP_041201731.1 or (HPELS_RS07495 and HPELS_RS05585).
- Glycerol 3-phosphate + Tetradecanoyl-CoA (n-C14:0CoA) <-> 1-tetradecanoyl-sn-glycerol 3-phosphate + CoA in the cytoplasm. Tetradecanoyl-CoA(myristoyl)-glycerol-3-phosphate O-acyltransferase, encoded by WP_041201731.1 or (HPELS_RS05585 and HPELS_RS07495).
- dTDP-4-dehydro-6-deoxy-alpha-D-glucose(2-) -> dTDP-4-dehydro-6-deoxy-L-mannose(2-) in the cytoplasm. DTDP-4-Dehydrorhamnose 3, 5-Epimerase (EC 5.1.3.13), no gene assigned.
- Myristoyllipoteichoic acid (n=24), linked, unsubstituted + 24 UDP-N-acetyl-alpha-D-glucosamine(2-) <-> 24 H+ + Myristoyllipoteichoic acid (n=24), linked, N-acetyl-D-glucosamine + 24 UDP in the cytoplasm. myristoyl-lipoteichoic acid synthesis (n=24), linked, N-acetylglucosamine substituted (EC 2.7.8.-), encoded by HPELS_RS07960.
- Palmitoyllipoteichoic acid (n=24), linked, unsubstituted + 24 UDP-N-acetyl-alpha-D-glucosamine(2-) <-> 24 H+ + Palmitoyllipoteichoic acid (n=24), linked, N-acetyl-D-glucosamine + 24 UDP in the cytoplasm. palmitoyl-lipoteichoic acid synthesis (n=24), linked, N-acetylglucosamine substituted (EC 2.7.8.-), encoded by HPELS_RS07960.
- Stearoyllipoteichoic acid (n=24), linked, unsubstituted + 24 UDP-N-acetyl-alpha-D-glucosamine(2-) <-> 24 H+ + Stearoyllipoteichoic acid (n=24), linked, N-acetyl-D-glucosamine + 24 UDP in the cytoplasm. stearoyl-lipoteichoic acid synthesis (n=24), linked, N-acetylglucosamine substituted (EC 2.7.8.-), encoded by HPELS_RS07960.
- Anteisopentadecanoyllipoteichoic acid (n=24), linked, unsubstituted + 24 UDP-N-acetyl-alpha-D-glucosamine(2-) <-> Anteisopentadecanoyllipoteichoic acid (n=24), linked, N-acetyl-D-glucosamine + 24 H+ + 24 UDP in the cytoplasm. anteisopentadecanoyl-lipoteichoic acid synthesis (n=24), linked, N-acetylglucosamine substituted (EC 2.7.8.-), encoded by HPELS_RS07960.
- Anteisoheptadecanoyllipoteichoic acid (n=24), linked, unsubstituted + 24 UDP-N-acetyl-alpha-D-glucosamine(2-) <-> Anteisoheptadecanoyllipoteichoic acid (n=24), linked, N-acetyl-D-glucosamine + 24 H+ + 24 UDP in the cytoplasm. anteisoheptadecanoyl-lipoteichoic acid synthesis (n=24), linked, N-acetylglucosamine substituted (EC 2.7.8.-), encoded by HPELS_RS07960.
- Isotetradecanoyllipoteichoic acid (n=24), linked, unsubstituted + 24 UDP-N-acetyl-alpha-D-glucosamine(2-) <-> 24 H+ + Isotetradecanoyllipoteichoic acid (n=24), linked, N-acetyl-D-glucosamine + 24 UDP in the cytoplasm. isotetradecanoyl-lipoteichoic acid synthesis (n=24), linked, N-acetylglucosamine substituted (EC 2.7.8.-), encoded by HPELS_RS07960.
- Isopentadecanoyllipoteichoic acid (n=24), linked, unsubstituted + 24 UDP-N-acetyl-alpha-D-glucosamine(2-) <-> 24 H+ + Isopentadecanoyllipoteichoic acid (n=24), linked, N-acetyl-D-glucosamine + 24 UDP in the cytoplasm. isopentadecanoyl-lipoteichoic acid synthesis (n=24), linked, N-acetylglucosamine substituted (EC 2.7.8.-), encoded by HPELS_RS07960.
- Isohexadecanoyllipoteichoic acid (n=24), linked, unsubstituted + 24 UDP-N-acetyl-alpha-D-glucosamine(2-) <-> 24 H+ + Isohexadecanoyllipoteichoic acid (n=24), linked, N-acetyl-D-glucosamine + 24 UDP in the cytoplasm. isohexadecanoyl-lipoteichoic acid synthesis (n=24), linked, N-acetylglucosamine substituted (EC 2.7.8.-), encoded by HPELS_RS07960.
- Isoheptadecanoyllipoteichoic acid (n=24), linked, unsubstituted + 24 UDP-N-acetyl-alpha-D-glucosamine(2-) <-> 24 H+ + Isoheptadecanoyllipoteichoic acid (n=24), linked, N-acetyl-D-glucosamine + 24 UDP in the cytoplasm. isoheptadecanoyl-lipoteichoic acid synthesis (n=24), linked, N-acetylglucosamine substituted (EC 2.7.8.-), encoded by HPELS_RS07960.
- H+ + NADPH + UDP-N-acetyl-3-O-(1-carboxyvinyl)-D-glucosamine -> NADP+ + UDP-N-acetylmuramate in the cytoplasm. UDP-N-acetylenolpyruvoylglucosamine reductase (EC 1.1.1.158), encoded by WP_000890328.1 or HPELS_RS07030.
- L-alanine + ATP + UDP-N-acetylmuramate -> ADP + H+ + phosphate + UDP-N-acetylmuramoyl-L-alanine in the cytoplasm. UDP-N-acetylmuramoyl-L-alanine synthetase (EC 6.3.2.8), encoded by HPELS_RS03350 or WP_000897479.1.
- ATP + D-Glutamate + UDP-N-acetylmuramoyl-L-alanine -> ADP + H+ + phosphate + UDP-N-acetylmuramoyl-L-alanyl-D-glutamate in the cytoplasm. UDP-N-acetylmuramoyl-L-alanyl-D-glutamate synthetase (EC 6.3.2.9), encoded by WP_000703485.1 or HPELS_RS04245.
- ATP + L-lysine + UDP-N-acetylmuramoyl-L-alanyl-D-glutamate <-> ADP + H+ + phosphate + UDP-N-acetylmuramoyl-L-alanyl-alpha-D-glutamyl-L-lysine in the cytoplasm. UDP-N-acetylmuramoyl-L-alanyl-D-glutamate:L-lysine ligase, encoded by HPELS_RS02670 or WP_000816571.1.
- meso-2,6-Diaminoheptanedioate + ATP + UDP-N-acetylmuramoyl-L-alanyl-D-glutamate -> ADP + H+ + phosphate + UDP-N-acetylmuramoyl-L-alanyl-D-gamma-glutamyl-meso-2,6-diaminopimelate in the cytoplasm. UDP-N-acetylmuramoyl-L-alanyl-D-glutamyl-meso-2,6-diaminopimelate synthetase (EC 6.3.2.13), encoded by HPELS_RS07420.
- D-Alanyl-D-alanine + ATP + UDP-N-acetylmuramoyl-L-alanyl-D-gamma-glutamyl-meso-2,6-diaminopimelate -> ADP + H+ + phosphate + UDP-N-acetylmuramoyl-L-alanyl-D-glutamyl-meso-2,6-diaminopimeloyl-D-alanyl-D-alanine in the cytoplasm. UDP-N-acetylmuramoyl-L-alanyl-D-glutamyl-meso-2,6-diaminopimeloyl-D-alanyl-D-alanine synthetase (EC 6.3.2.15), no gene assigned.
- Undecaprenyl phosphate + UDP-N-acetylmuramoyl-L-alanyl-D-glutamyl-meso-2,6-diaminopimeloyl-D-alanyl-D-alanine -> Undecaprenyl-diphospho-N-acetylmuramoyl-L-alanyl-D-glutamyl-meso-2,6-diaminopimeloyl-D-alanyl-D-alanine + UMP in the cytoplasm. phospho-N-acetylmuramoyl-pentapeptide-transferase (meso-2,6-diaminopimelate) (EC 2.7.8.13), encoded by WP_000967149.1 or HPELS_RS04250.
- UDP-N-acetyl-alpha-D-glucosamine(2-) + Undecaprenyl-diphospho-N-acetylmuramoyl-L-alanyl-D-glutamyl-meso-2,6-diaminopimeloyl-D-alanyl-D-alanine -> H+ + Undecaprenyl-diphospho-N-acetylmuramoyl-(N-acetylglucosamine)-L-ala-D-glu-meso-2,6-diaminopimeloyl-D-ala-D-ala + UDP in the cytoplasm. UDP-N-acetylglucosamine-N-acetylmuramyl-(pentapeptide)pyrophosphoryl-undecaprenol N-acetylglucosamine transferase (EC 2.4.1.227), encoded by WP_000666575.1 or HPELS_RS05780.
- ATP + Ammonium + Undecaprenyl-diphospho-N-acetylmuramoyl-(N-acetylglucosamine)-L-ala-D-glu-meso-2,6-diaminopimeloyl-D-ala-D-ala -> ADP + H+ + phosphate + Undecaprenyl-diphospho-N-acetylmuramoyl-(N-acetylglucosamine)-L-alanyl-D-glutaminyl-meso-2,6-diaminopimeloyl-D-alanyl-D-alanine in the cytoplasm. glutamine synthetase (uaagmda) (EC 6.3.1.2), encoded by HPELS_RS03790.
- Peptidoglycan polymer (n-1 subunits) + H+ + Undecaprenyl-diphospho-N-acetylmuramoyl-(N-acetylglucosamine)-L-ala-D-glu-meso-2,6-diaminopimeloyl-D-ala-D-ala -> Peptidoglycan polymer (n subunits) + CO2 + Undecaprenyl diphosphate in the cytoplasm. Peptidoglycan subunit synthesis, encoded by HPELS_RS03480.
- H2O + Undecaprenyl diphosphate -> H+ + phosphate + Undecaprenyl phosphate in the cytoplasm. undecaprenyl-diphosphatase (EC 3.6.1.27), no gene assigned.
- UDP-N-acetyl-alpha-D-glucosamine(2-) + Undecaprenyl phosphate -> UMP + Undecaprenyl diphospho N-acetyl-glucosamine in the cytoplasm. UDP-N-acetylglucosamine:undecaprenylphosphate N-acetylglucosamine -1-phosphate transferase (EC 2.7.8.33), encoded by HPELS_RS07960.
- UDP-N-acetylmuramoyl-L-alanyl-gamma-D-glutamyl-L-lysyl-D-alanyl-D-alanine + Undecaprenyl phosphate -> Undecaprenyl-diphospho-N-acetylmuramoyl-L-alanyl-gamma-D-glutamyl-L-lysyl-D-alanyl-D-alanine + UMP in the cytoplasm. phospho-N-acetylmuramoyl-pentapeptide-transferase (gamma-glutamate) (EC 2.7.8.13), encoded by WP_000967149.1 or HPELS_RS04250.
- Undecaprenyl-diphospho-N-acetylmuramoyl-L-alanyl-gamma-D-glutamyl-L-lysyl-D-alanyl-D-alanine + UDP-N-acetyl-alpha-D-glucosamine(2-) -> H+ + Undecaprenyl-diphospho-N-acetylmuramoyl-(N-acetylglucosamine)-L-alanyl-gamma-D-glutamyl-L-lysyl-D-alanyl-D-alanine + UDP in the cytoplasm. UDP-N-acetylglucosamine-N-acetylmuramyl-(pentapeptide)pyrophosphoryl-undecaprenol N-acetylglucosamine transferase (EC 2.4.1.227), encoded by HPELS_RS05780 or WP_000666575.1.
- ATP + Ammonium + Undecaprenyl-diphospho-N-acetylmuramoyl-(N-acetylglucosamine)-L-alanyl-gamma-D-glutamyl-L-lysyl-D-alanyl-D-alanine -> ADP + H+ + phosphate + Undecaprenyl-diphospho-N-acetylmuramoyl-(N-acetylglucosamine)-L-alanyl-D-isoglutaminyl-L-lysyl-D-alanyl-D-alanine in the cytoplasm. glutamine synthetase (uaaGgla) (EC 6.3.1.2), encoded by HPELS_RS03790.
- Farnesyl diphosphate + 8 Isopentenyl diphosphate -> 8 Diphosphate + Undecaprenyl diphosphate in the cytoplasm. Undecaprenyl diphosphate synthase (EC 2.5.1.31), encoded by HPELS_RS06135.
- 2-Octaprenyl-6-methoxy-1,4-benzoquinone + S-Adenosyl-L-methionine -> 2-Octaprenyl-3-methyl-6-methoxy-1,4-benzoquinone + S-Adenosyl-L-homocysteine + H+ in the cytoplasm. URFGTT (EC 2.1.1.-), encoded by 1055527.3.1531_13.peg.

Subsystem: Cell wall biosynthesis